Pathway: Biosynthesis of cofactors - Aeromonas media (part 2 of 2)
KEGG pathway amed01240
Organism: Aeromonas media (Prokaryotes > Bacteria > other Gammaproteobacteria > Aeromonas)
Projected from a reference pathway through KEGG orthologs, so not all of it need apply to this organism.
Only part of this genome's gene assignments is listed here.

De novo pyrimidine biosynthesis, glutamine (+ PRPP) => UMP (module M00051, complete in this genome)
Step 5: Orotate + 5-Phospho-alpha-D-ribose 1-diphosphate => Orotidine 5'-phosphate. Orotidine 5'-phosphate + Diphosphate <=> Orotate + 5-Phospho-alpha-D-ribose 1-diphosphate (R01870, EC 2.4.2.10). Catalysed by orotate phosphoribosyltransferase: B224_5234.
Step 6: Orotidine 5'-phosphate => UMP. Orotidine 5'-phosphate <=> UMP + CO2 (R00965, EC 4.1.1.23). Catalysed by orotidine-5'-phosphate decarboxylase: B224_1860.

Pyrimidine ribonucleotide biosynthesis, UMP => UDP/UTP,CDP/CTP (module M00052, complete in this genome)
Step 1: UMP <=> UDP. ATP + UMP <=> ADP + UDP (R00158, EC 2.7.4.22). Catalysed by uridylate kinase: B224_4062.
Step 2: UDP <=> UTP. ATP + UDP <=> ADP + UTP (R00156, EC 2.7.4.6). Catalysed by nucleoside-diphosphate kinase: B224_2774.
Step 3: UTP => CTP. ATP + UTP + Ammonia <=> ADP + Orthophosphate + CTP (R00571, EC 6.3.4.2). Catalysed by CTP synthase: B224_0403. Alternatively: ATP + UTP + L-Glutamine + H2O <=> ADP + Orthophosphate + CTP + L-Glutamate (R00573, EC 6.3.4.2). Catalysed by CTP synthase: B224_0403.
Step 4: CTP <=> CDP. ATP + CDP <=> ADP + CTP (R00570, EC 2.7.4.6). Catalysed by nucleoside-diphosphate kinase: B224_2774.

NAD biosynthesis, aspartate => quinolinate => NAD (module M00115, complete in this genome)
Step 1: L-Aspartate => Iminoaspartate. L-Aspartate + Oxygen <=> Iminoaspartate + Hydrogen peroxide (R00481, EC 1.4.3.16). Catalysed by L-aspartate oxidase: B224_0379.
Step 2: Iminoaspartate => Quinolinate. Quinolinate + 2 H2O + Orthophosphate <=> Iminoaspartate + Glycerone phosphate (R04292, EC 2.5.1.72). Catalysed by quinolinate synthase: B224_5833.
Step 3: Quinolinate => Nicotinate D-ribonucleotide. Nicotinate D-ribonucleotide + Diphosphate + CO2 <=> Quinolinate + 5-Phospho-alpha-D-ribose 1-diphosphate (R03348, EC 2.4.2.19). Catalysed by nicotinate-nucleotide pyrophosphorylase (carboxylating): B224_0116.
Step 4: Nicotinate D-ribonucleotide => Deamino-NAD+. ATP + Nicotinate D-ribonucleotide <=> Diphosphate + Deamino-NAD+ (R03005, EC 2.7.7.18). Catalysed by nicotinate-nucleotide adenylyltransferase: B224_0985.
Step 5: Deamino-NAD+ => NAD+. ATP + Deamino-NAD+ + L-Glutamine + H2O <=> AMP + Diphosphate + NAD+ + L-Glutamate (R00257, EC 6.3.5.1). Catalysed by NAD+ synthase (glutamine-hydrolysing): B224_4531.

Coenzyme A biosynthesis, pantothenate => CoA (module M00120, complete in this genome)
Step 1: Pantothenate => D-4'-Phosphopantothenate. ATP + Pantothenate <=> ADP + D-4'-Phosphopantothenate (R03018, EC 2.7.1.33). Catalysed by type I pantothenate kinase: B224_5008.
Step 2: D-4'-Phosphopantothenate => (R)-4'-Phosphopantothenoyl-L-cysteine. CTP + D-4'-Phosphopantothenate + L-Cysteine <=> CMP + Diphosphate + (R)-4'-Phosphopantothenoyl-L-cysteine (R04231, EC 6.3.2.5). Catalysed by phosphopantothenoylcysteine decarboxylase / phosphopantothenate---cysteine ligase: B224_5254.
Step 3: (R)-4'-Phosphopantothenoyl-L-cysteine => Pantetheine 4'-phosphate. (R)-4'-Phosphopantothenoyl-L-cysteine <=> Pantetheine 4'-phosphate + CO2 (R03269, EC 4.1.1.36). Catalysed by phosphopantothenoylcysteine decarboxylase / phosphopantothenate---cysteine ligase: B224_5254.
Step 4: Pantetheine 4'-phosphate => Dephospho-CoA. ATP + Pantetheine 4'-phosphate <=> Diphosphate + Dephospho-CoA (R03035, EC 2.7.7.3). Catalysed by pantetheine-phosphate adenylyltransferase: B224_5246.
Step 5: Dephospho-CoA => CoA. ATP + Dephospho-CoA <=> ADP + CoA (R00130, EC 2.7.1.24). Catalysed by dephospho-CoA kinase: B224_0109.

Biotin biosynthesis, pimeloyl-ACP/CoA => biotin (module M00123, complete in this genome)
Step 1: Pimeloyl-[acyl-carrier protein] => 8-Amino-7-oxononanoate. Pimeloyl-[acyl-carrier protein] + L-Alanine <=> 8-Amino-7-oxononanoate + Acyl-carrier protein + CO2 (R10124, EC 2.3.1.47). Catalysed by 8-amino-7-oxononanoate synthase: B224_3699.
Step 2: New starting compound: Pimeloyl-CoA => 8-Amino-7-oxononanoate. Pimeloyl-CoA + L-Alanine <=> 8-Amino-7-oxononanoate + CoA + CO2 (R03210, EC 2.3.1.47). Catalysed by 8-amino-7-oxononanoate synthase: B224_3699.
Step 3: 8-Amino-7-oxononanoate => 7,8-Diaminononanoate. S-Adenosyl-L-methionine + 8-Amino-7-oxononanoate <=> S-Adenosyl-4-methylthio-2-oxobutanoate + 7,8-Diaminononanoate (R03231, EC 2.6.1.62). Catalysed by adenosylmethionine---8-amino-7-oxononanoate aminotransferase: B224_3703.
Step 4: 7,8-Diaminononanoate => Dethiobiotin. ATP + 7,8-Diaminononanoate + CO2 <=> ADP + Orthophosphate + Dethiobiotin (R03182, EC 6.3.3.3). Catalysed by dethiobiotin synthetase: B224_3697.
Step 5: Dethiobiotin => Biotin. Dethiobiotin + Sulfur donor + 2 S-Adenosyl-L-methionine + 2 e- + 2 H+ <=> Biotin + 2 L-Methionine + 2 5'-Deoxyadenosine (R01078, EC 2.8.1.6). Catalysed by biotin synthase: B224_3702.

Molybdenum cofactor biosynthesis, GTP => molybdenum cofactor (module M00880, complete in this genome)
Step 1: GTP => (8S)-3',8-Cyclo-7,8-dihydroguanosine 5'-triphosphate. GTP + S-Adenosyl-L-methionine + Reduced acceptor <=> (8S)-3',8-Cyclo-7,8-dihydroguanosine 5'-triphosphate + 5'-Deoxyadenosine + L-Methionine + Acceptor (R09394, EC 4.1.99.22). Catalysed by GTP 3',8-cyclase: B224_3577.
Step 2: (8S)-3',8-Cyclo-7,8-dihydroguanosine 5'-triphosphate => Precursor Z. (8S)-3',8-Cyclo-7,8-dihydroguanosine 5'-triphosphate + H2O <=> Precursor Z + Diphosphate (R11372, EC 4.6.1.17). Catalysed by cyclic pyranopterin monophosphate synthase: B224_3564.
Step 3: Precursor Z => Molybdopterin. Precursor Z + 2 Thiocarboxy-[sulfur-carrier protein] <=> Molybdopterin + 2 Sulfur-carrier protein (R09395, EC 2.8.1.12). Catalysed by molybdopterin synthase catalytic subunit: B224_3562.
Step 4: Molybdopterin => Adenylated molybdopterin. ATP + Molybdopterin <=> Diphosphate + Adenylated molybdopterin (R09726, EC 2.7.7.75). Catalysed by molybdopterin adenylyltransferase: B224_3566; molybdopterin adenylyltransferase: B224_0742.
Step 5: Adenylated molybdopterin => Molybdoenzyme molybdenum cofactor. Adenylated molybdopterin + Molybdate <=> Molybdoenzyme molybdenum cofactor + AMP + H2O (R09735, EC 2.10.1.1). Catalysed by molybdopterin molybdotransferase: B224_3552.

Adenine ribonucleotide biosynthesis, IMP => ADP,ATP (module M00049, complete in this genome)
Step 1: IMP => N6-(1,2-Dicarboxyethyl)-AMP. GTP + IMP + L-Aspartate <=> GDP + Orthophosphate + N6-(1,2-Dicarboxyethyl)-AMP (R01135, EC 6.3.4.4). Catalysed by adenylosuccinate synthase: B224_1093.
Step 2: N6-(1,2-Dicarboxyethyl)-AMP => AMP. N6-(1,2-Dicarboxyethyl)-AMP <=> Fumarate + AMP (R01083, EC 4.3.2.2). Catalysed by adenylosuccinate lyase: B224_1248.
Step 3: AMP => ADP. ATP + AMP <=> 2 ADP (R00127, EC 2.7.4.3). Catalysed by adenylate kinase: B224_1617.
Step 4: ADP => ATP. ATP + NDP <=> ADP + Nucleoside triphosphate (R00331, EC 2.7.4.6). Catalysed by nucleoside-diphosphate kinase: B224_2774.

C1-unit interconversion, prokaryotes (module M00140, complete in this genome)
Step 1: Tetrahydrofolate => 5,10-Methylenetetrahydrofolate. 5,10-Methylenetetrahydrofolate + Glycine + H2O <=> Tetrahydrofolate + L-Serine (R00945, EC 2.1.2.1). Catalysed by glycine hydroxymethyltransferase: B224_0815.
Step 2: 5,10-Methylenetetrahydrofolate <=> 5,10-Methenyltetrahydrofolate. 5,10-Methylenetetrahydrofolate + NADP+ <=> 5,10-Methenyltetrahydrofolate + NADPH (R01220, EC 1.5.1.5). Catalysed by methylenetetrahydrofolate dehydrogenase (NADP+) / methenyltetrahydrofolate cyclohydrolase: B224_1955.
Step 3: 5,10-Methenyltetrahydrofolate <=> 10-Formyltetrahydrofolate. 5,10-Methenyltetrahydrofolate + H2O <=> 10-Formyltetrahydrofolate + H+ (R01655, EC 3.5.4.9). Catalysed by methylenetetrahydrofolate dehydrogenase (NADP+) / methenyltetrahydrofolate cyclohydrolase: B224_1955.
Step 4: 10-Formyltetrahydrofolate => Tetrahydrofolate. Tetrahydrofolate + Formate + ATP <=> ADP + Orthophosphate + 10-Formyltetrahydrofolate (R00943, EC 6.3.4.3). Catalysed by formate--tetrahydrofolate ligase: B224_3547.

Lipoic acid biosynthesis, plants and bacteria, octanoyl-ACP => dihydrolipoyl-E2/H (module M00881, complete in this genome)
Step 1: Octanoyl-[acp] => [Lipoyl-carrier protein E2]-N6-octanoyl-L-lysine. Octanoyl-[acp] + Lipoyl-carrier protein E2 <=> [Lipoyl-carrier protein E2]-N6-octanoyl-L-lysine + Acyl-carrier protein (R12427, EC 2.3.1.181). Catalysed by lipoyl(octanoyl) transferase: B224_0997.
Step 2: [Lipoyl-carrier protein E2]-N6-octanoyl-L-lysine => Enzyme N6-(dihydrolipoyl)lysine. [Lipoyl-carrier protein E2]-N6-octanoyl-L-lysine + [Fe-S] cluster scaffold protein carrying a [4Fe-4S]2+ cluster + 2 S-Adenosyl-L-methionine + 2 Reduced [2Fe-2S] ferredoxin + 8 H+ <=> Enzyme N6-(dihydrolipoyl)lysine + [Fe-S] cluster scaffold protein + 2 Hydrogen sulfide + 4 Fe2+ + 2 L-Methionine + 2 5'-Deoxyadenosine + 2 Oxidized [2Fe-2S] ferredoxin (R12423, EC 2.8.1.8). Catalysed by lipoyl synthase: B224_0998.
Step 3: From the substrate of step 1: Octanoyl-[acp] => [Glycine cleavage system H]-N6-octanoyl-L-lysine. Octanoyl-[acp] + Glycine cleavage system H <=> [Glycine cleavage system H]-N6-octanoyl-L-lysine + Acyl-carrier protein (R12428, EC 2.3.1.181). Catalysed by lipoyl(octanoyl) transferase: B224_0997.
Step 4: [Glycine cleavage system H]-N6-octanoyl-L-lysine => Dihydrolipoylprotein. [Glycine cleavage system H]-N6-octanoyl-L-lysine + [Fe-S] cluster scaffold protein carrying a [4Fe-4S]2+ cluster + 2 S-Adenosyl-L-methionine + 2 Reduced [2Fe-2S] ferredoxin + 8 H+ <=> Dihydrolipoylprotein + [Fe-S] cluster scaffold protein + 2 Hydrogen sulfide + 4 Fe2+ + 2 L-Methionine + 2 5'-Deoxyadenosine + 2 Oxidized [2Fe-2S] ferredoxin (R12424, EC 2.8.1.8). Catalysed by lipoyl synthase: B224_0998.

Glutathione biosynthesis, glutamate => glutathione (module M00118, complete in this genome)
Step 1: L-Glutamate => gamma-L-Glutamyl-L-cysteine. ATP + L-Glutamate + L-Cysteine <=> ADP + Orthophosphate + gamma-L-Glutamyl-L-cysteine (R00894, EC 6.3.2.2). Catalysed by glutamate---cysteine ligase: B224_4499.
Step 2: gamma-L-Glutamyl-L-cysteine => Glutathione. ATP + gamma-L-Glutamyl-L-cysteine + Glycine <=> ADP + Orthophosphate + Glutathione (R00497, EC 6.3.2.3). Catalysed by glutathione synthase: B224_1068; glutathione synthase: B224_4154.

Pimeloyl-ACP biosynthesis, BioC-BioH pathway, malonyl-ACP => pimeloyl-ACP (module M00572, partly present)
Step 1: Malonyl-[acyl-carrier protein] => Malonyl-[acp] methyl ester. S-Adenosyl-L-methionine + Malonyl-[acyl-carrier protein] <=> S-Adenosyl-L-homocysteine + Malonyl-[acp] methyl ester (R09543, EC 2.1.1.197). Catalysed by malonyl-CoA O-methyltransferase: B224_3698.
Step 2: Malonyl-[acp] methyl ester => 3-Ketoglutaryl-[acp] methyl ester. Malonyl-[acp] methyl ester + Malonyl-[acyl-carrier protein] <=> 3-Ketoglutaryl-[acp] methyl ester + CO2 + Acyl-carrier protein (R10115, EC 2.3.1.41). Catalysed by 3-oxoacyl-[acyl-carrier-protein] synthase I: B224_2710.
Step 3: 3-Ketoglutaryl-[acp] methyl ester => 3-Hydroxyglutaryl-[acp] methyl ester. 3-Ketoglutaryl-[acp] methyl ester + NADPH + H+ <=> 3-Hydroxyglutaryl-[acp] methyl ester + NADP+ (R10116, EC 1.1.1.100). Catalysed by 3-oxoacyl-[acyl-carrier protein] reductase: B224_2527.
Step 4: 3-Hydroxyglutaryl-[acp] methyl ester => Enoylglutaryl-[acp] methyl ester. 3-Hydroxyglutaryl-[acp] methyl ester <=> Enoylglutaryl-[acp] methyl ester + H2O (R10117, EC 4.2.1.59). Catalysed by 3-hydroxyacyl-[acyl-carrier-protein] dehydratase: B224_4049.
Step 5: Enoylglutaryl-[acp] methyl ester => Glutaryl-[acp] methyl ester. Reaction R10118.
Step 6: Glutaryl-[acp] methyl ester => 3-Ketopimeloyl-[acp] methyl ester. Glutaryl-[acp] methyl ester + Malonyl-[acyl-carrier protein] <=> 3-Ketopimeloyl-[acp] methyl ester + CO2 + Acyl-carrier protein (R10119, EC 2.3.1.41). Catalysed by 3-oxoacyl-[acyl-carrier-protein] synthase I: B224_2710.
Step 7: 3-Ketopimeloyl-[acp] methyl ester => 3-Hydroxypimeloyl-[acp] methyl ester. 3-Ketopimeloyl-[acp] methyl ester + NADPH + H+ <=> 3-Hydroxypimeloyl-[acp] methyl ester + NADP+ (R10120, EC 1.1.1.100). Catalysed by 3-oxoacyl-[acyl-carrier protein] reductase: B224_2527.
Step 8: 3-Hydroxypimeloyl-[acp] methyl ester => Enoylpimeloyl-[acp] methyl ester. 3-Hydroxypimeloyl-[acp] methyl ester <=> Enoylpimeloyl-[acp] methyl ester + H2O (R10121, EC 4.2.1.59). Catalysed by 3-hydroxyacyl-[acyl-carrier-protein] dehydratase: B224_4049.
Step 9: Enoylpimeloyl-[acp] methyl ester => Pimeloyl-[acyl-carrier protein] methyl ester. Reaction R10122.
Step 10: Pimeloyl-[acyl-carrier protein] methyl ester => Pimeloyl-[acyl-carrier protein]. Pimeloyl-[acyl-carrier protein] methyl ester + H2O <=> Pimeloyl-[acyl-carrier protein] + Methanol (R09725, EC 3.1.1.85). Catalysed by pimeloyl-[acyl-carrier protein] methyl ester esterase: B224_5541.

Pantothenate biosynthesis, valine/L-aspartate => pantothenate (module M00119, partly present)
Step 1: L-Valine <=> 3-Methyl-2-oxobutanoic acid. L-Valine + 2-Oxoglutarate <=> 3-Methyl-2-oxobutanoic acid + L-Glutamate (R01214, EC 2.6.1.42). Catalysed by branched-chain amino acid aminotransferase: B224_5206.
Step 2: 3-Methyl-2-oxobutanoic acid => 2-Dehydropantoate. 5,10-Methylenetetrahydrofolate + 3-Methyl-2-oxobutanoic acid + H2O <=> Tetrahydrofolate + 2-Dehydropantoate (R01226, EC 2.1.2.11). Catalysed by 3-methyl-2-oxobutanoate hydroxymethyltransferase: B224_0486.
Step 3: 2-Dehydropantoate => (R)-Pantoate. (R)-Pantoate + NADP+ <=> 2-Dehydropantoate + NADPH + H+ (R02472, EC 1.1.1.169). Catalysed by 2-dehydropantoate 2-reductase: B224_4132.
Step 4: New starting compound: L-Aspartate => beta-Alanine. Reaction R00489.
Step 5: (R)-Pantoate + beta-Alanine => Pantothenate. ATP + (R)-Pantoate + beta-Alanine <=> AMP + Diphosphate + Pantothenate (R02473, EC 6.3.2.1). Catalysed by pantoate--beta-alanine ligase: B224_0485.

Further reactions
- Uroporphyrinogen III => Precorrin 2. 2 S-Adenosyl-L-methionine + Uroporphyrinogen III <=> 2 S-Adenosyl-L-homocysteine + Precorrin 2 (R03194, EC 2.1.1.107). Catalysed by uroporphyrin-III C-methyltransferase: B224_0718; uroporphyrin-III C-methyltransferase: B224_5966.
- Adenosyl cobyrinate hexaamide => Adenosyl cobinamide. ATP + Adenosyl cobyrinate hexaamide + (R)-1-Aminopropan-2-ol <=> ADP + Orthophosphate + Adenosyl cobinamide (R07302, EC 6.3.1.10). Catalysed by adenosylcobinamide-phosphate synthase: B224_1442.
- Adenosyl cobyrinate hexaamide => Adenosyl cobinamide phosphate. Adenosyl cobyrinate hexaamide + D-1-Aminopropan-2-ol O-phosphate + ATP <=> Adenosyl cobinamide phosphate + ADP + Orthophosphate (R06529, EC 6.3.1.10). Catalysed by adenosylcobinamide-phosphate synthase: B224_1442.
- D-Fructose 6-phosphate => D-Mannose 6-phosphate. D-Mannose 6-phosphate <=> D-Fructose 6-phosphate (R00772, EC 5.3.1.8). Catalysed by mannose-6-phosphate isomerase: B224_1274.
- D-Glucose 1-phosphate => UDP-glucose. UTP + D-Glucose 1-phosphate <=> Diphosphate + UDP-glucose (R00289, EC 2.7.7.9). Catalysed by UTP--glucose-1-phosphate uridylyltransferase: B224_0539, B224_3396.
- UDP-glucose => UDP-glucuronate. UDP-glucose + H2O + 2 NAD+ <=> UDP-glucuronate + 2 NADH + 2 H+ (R00286, EC 1.1.1.22). Catalysed by UDPglucose 6-dehydrogenase: B224_3392, B224_4341.
- Thiamin monophosphate => Thiamine. Thiamin monophosphate + H2O <=> Thiamine + Orthophosphate (R02135, EC 3.1.3.1). Catalysed by alkaline phosphatase: B224_3185, B224_3188.
- 8-Amino-7-(carboxyamino)nonanoate => Dethiobiotin. 8-Amino-7-(carboxyamino)nonanoate + ATP <=> Dethiobiotin + ADP + Orthophosphate (R12934, EC 6.3.3.3). Catalysed by dethiobiotin synthetase: B224_3697.
- Dihydrolipoylprotein => Enzyme N6-(dihydrolipoyl)lysine. Dihydrolipoylprotein + Lipoyl-carrier protein E2 <=> Glycine cleavage system H + Enzyme N6-(dihydrolipoyl)lysine (R12432, EC 2.3.1.204). Catalysed by lipoyl-[GcvH]:protein N-lipoyltransferase: B224_3928.
- Chorismate => 4-Amino-4-deoxychorismate. Chorismate + L-Glutamine <=> 4-Amino-4-deoxychorismate + L-Glutamate (R01716, EC 2.6.1.85). Catalysed by para-aminobenzoate synthetase component II: B224_1016; para-aminobenzoate synthetase component I: B224_2045.
- 4-Amino-4-deoxychorismate => 4-Aminobenzoate. 4-Amino-4-deoxychorismate <=> 4-Aminobenzoate + Pyruvate (R05553, EC 4.1.3.38). Catalysed by 4-amino-4-deoxychorismate lyase: B224_2295.
- Heme O => Heme A. Heme O + H2O + 2 Acceptor <=> Heme A + 2 Reduced acceptor (R07412, EC 1.17.99.9). Catalysed by heme a synthase: B224_0214.
- GTP => 7,8-Dihydroneopterin 3'-triphosphate. GTP + H2O <=> 7,8-Dihydroneopterin 3'-triphosphate + Formate (R00424, EC 3.5.4.16). Catalysed by GTP cyclohydrolase IA: B224_3551.
- 4-Methyl-5-(2-phosphooxyethyl)thiazole + 4-Amino-5-hydroxymethyl-2-methylpyrimidine diphosphate => Thiamin monophosphate. 4-Amino-5-hydroxymethyl-2-methylpyrimidine diphosphate + 4-Methyl-5-(2-phosphooxyethyl)thiazole <=> Diphosphate + Thiamin monophosphate (R03223, EC 2.5.1.3). Catalysed by hydroxymethylpyrimidine kinase / phosphomethylpyrimidine kinase / thiamine-phosphate diphosphorylase: B224_6006.
- NAD+ => NADP+. ATP + NAD+ <=> ADP + NADP+ (R00104, EC 2.7.1.23). Catalysed by NAD+ kinase: B224_1302.
- Dihydrofolate <=> Folate. Dihydrofolate + NAD+ <=> Folate + NADH + H+ (R02235, EC 1.5.1.3). Catalysed by dihydrofolate reductase: B224_0750.
- Folate => Tetrahydrofolate. Tetrahydrofolate + 2 NAD+ <=> Folate + 2 NADH + 2 H+ (R00937, EC 1.5.1.3). Catalysed by dihydrofolate reductase: B224_0750.
- Tetrahydrofolate <=> THF-L-glutamate. ATP + Tetrahydrofolate + L-Glutamate <=> ADP + Orthophosphate + THF-L-glutamate (R00942, EC 6.3.2.17). Catalysed by dihydrofolate synthase / folylpolyglutamate synthase: B224_2940.
- Folate => Tetrahydrofolate. Tetrahydrofolate + 2 NADP+ <=> Folate + 2 NADPH + 2 H+ (R00940, EC 1.5.1.3). Catalysed by dihydrofolate reductase: B224_0750.
- Dihydrofolate <=> Folate. Dihydrofolate + NADP+ <=> Folate + NADPH + H+ (R02236, EC 1.5.1.3). Catalysed by dihydrofolate reductase: B224_0750.
- UDP-glucuronate <=> UDP-D-galacturonate (R01385, EC 5.1.3.6). Catalysed by UDP-glucuronate 4-epimerase: B224_4343.
- 4-Amino-5-hydroxymethyl-2-methylpyrimidine => 4-Amino-2-methyl-5-(phosphooxymethyl)pyrimidine. ATP + 4-Amino-5-hydroxymethyl-2-methylpyrimidine <=> ADP + 4-Amino-2-methyl-5-(phosphooxymethyl)pyrimidine (R03471, EC 2.7.1.49). Catalysed by hydroxymethylpyrimidine kinase / phosphomethylpyrimidine kinase / thiamine-phosphate diphosphorylase: B224_6006.
- Enzyme N6-(dihydrolipoyl)lysine <=> Enzyme N6-(lipoyl)lysine. Enzyme N6-(dihydrolipoyl)lysine + NAD+ <=> Enzyme N6-(lipoyl)lysine + NADH + H+ (R07618, EC 1.8.1.4). Catalysed by dihydrolipoyl dehydrogenase: B224_0125.
- Pyridoxal <=> Pyridoxal phosphate. ATP + Pyridoxal <=> ADP + Pyridoxal phosphate (R00174, EC 2.7.1.35). Catalysed by pyridoxine kinase: B224_2083.
- L-Methionine => S-Adenosyl-L-methionine. Orthophosphate + Diphosphate + S-Adenosyl-L-methionine <=> ATP + L-Methionine + H2O (R00177, EC 2.5.1.6). Catalysed by S-adenosylmethionine synthetase: B224_1073.
- Nicotinamide => Nicotinate. Nicotinamide + H2O <=> Nicotinate + Ammonia (R01268, EC 3.5.1.19). Catalysed by nicotinamidase/pyrazinamidase: B224_5217.
- Nicotinate => Nicotinate D-ribonucleotide. Nicotinate D-ribonucleotide + Diphosphate + ADP + Orthophosphate <=> Nicotinate + 5-Phospho-alpha-D-ribose 1-diphosphate + ATP + H2O + H+ (R01724, EC 6.3.4.21). Catalysed by nicotinate phosphoribosyltransferase: B224_5218.
- Pyridoxine <=> Pyridoxine phosphate. ATP + Pyridoxine <=> ADP + Pyridoxine phosphate (R01909, EC 2.7.1.35). Catalysed by pyridoxine kinase: B224_2083.
- 3-(4-Hydroxyphenyl)pyruvate => Homogentisate. 3-(4-Hydroxyphenyl)pyruvate + Oxygen <=> Homogentisate + CO2 (R02521, EC 1.13.11.27). Catalysed by 4-hydroxyphenylpyruvate dioxygenase: B224_2891.
- L-Cysteine => [Enzyme]-S-sulfanylcysteine. [Enzyme]-cysteine + L-Cysteine <=> [Enzyme]-S-sulfanylcysteine + L-Alanine (R07460, EC 2.8.1.7). Catalysed by cysteine desulfurase: B224_2785.
- Octanoic acid => [Lipoyl-carrier protein E2]-N6-octanoyl-L-lysine. ATP + Octanoic acid + Lipoyl-carrier protein E2 <=> [Lipoyl-carrier protein E2]-N6-octanoyl-L-lysine + AMP + Diphosphate (R12429, EC 6.3.1.20). Catalysed by lipoate---protein ligase: B224_1332.
- 7,8-Dihydrobiopterin => Tetrahydrobiopterin. Tetrahydrobiopterin + NADP+ <=> 7,8-Dihydrobiopterin + NADPH + H+ (R11765, EC 1.5.1.3). Catalysed by dihydrofolate reductase: B224_0750.
- THF-polyglutamate <=> THF-polyglutamate. ATP + THF-polyglutamate(n) + L-Glutamate <=> ADP + Orthophosphate + THF-polyglutamate(n+1) (R04241, EC 6.3.2.17). Catalysed by dihydrofolate synthase / folylpolyglutamate synthase: B224_2940.

Other genes on the map
- B224_2790: 2-(all-trans-polyprenyl)phenol 6-hydroxylase (prephenate) accessory factor UbiT [K24843]

Modules complete in this genome
- Riboflavin biosynthesis, plants and bacteria, GTP => riboflavin/FMN/FAD (M00125)
- Tetrahydrofolate biosynthesis, GTP => THF (M00126)
- Thiamine biosynthesis, prokaryotes, AIR (+ DXP/tyrosine) => TMP/TPP (M00127)
- Adenine ribonucleotide biosynthesis, IMP => ADP,ATP (M00049)
- De novo pyrimidine biosynthesis, glutamine (+ PRPP) => UMP (M00051)
- Pyrimidine ribonucleotide biosynthesis, UMP => UDP/UTP,CDP/CTP (M00052)
- C1-unit interconversion, prokaryotes (M00140)
- NAD biosynthesis, aspartate => quinolinate => NAD (M00115)
- Menaquinone biosynthesis, chorismate (+ polyprenyl-PP) => menaquinol (M00116)
- Ubiquinone biosynthesis, prokaryotes, chorismate (+ polyprenyl-PP) => ubiquinol (M00117)
- Glutathione biosynthesis, glutamate => glutathione (M00118)
- Coenzyme A biosynthesis, pantothenate => CoA (M00120)
- Heme biosynthesis, plants and bacteria, glutamate => heme (M00121)
- Biotin biosynthesis, pimeloyl-ACP/CoA => biotin (M00123)
- Pyridoxal phosphate biosynthesis, erythrose-4P => pyridoxal-P (M00124)
- Lipoic acid biosynthesis, plants and bacteria, octanoyl-ACP => dihydrolipoyl-E2/H (M00881)
- Molybdenum cofactor biosynthesis, GTP => molybdenum cofactor (M00880)
- Ubiquinone biosynthesis, O2-independent, prokaryotes, chorismate (+ polyprenyl-PP) => ubiquinol (M00989)
